bin_005 (David-Lee86/min-com-choc): L-aspartate degradation II (aerobic)
Organism: an organism or community that the file does not name
3 reactions and 2 genes.

reaction | equation | compartment | EC | gene rule | PMID
GLUTAMINESYN-RXN: L-Glutamate:ammonia ligase (ADP-forming) | ammonium + L-glutamate + ATP → H+ + L-glutamine + ADP + phosphate | cytosol | - | bin_005_contig6_116109_117455_+ | -
ASPARTASE-RXN: L-Aspartate ammonia-lyase | L-aspartate ⇌ ammonium + fumarate | cytosol | - | bin_005_contig34_11566_12996_+ | -
TRANS-RXN-379: L-aspartate:fumarate antiport | L-aspartate [extracellular] + fumarate [cytosol] ⇌ L-aspartate [cytosol] + fumarate [extracellular] | several | - | - | -